Amino sugar and nucleotide sugar metabolism in an organism that the file does not name
Subsystem of ecModel_batch_curated (Yeast-Species-GEMs, ec_yHMPu5000034710_Kluyveromyces_dobzhanskii_GEM), a genome-scale metabolic model of an organism that the file does not name. It holds 38 reactions and 20 genes.

1. galactokinase, EC 2.7.1.6
   ATP + D-galactose → ADP + alpha-D-galactose 1-phosphate + H+  (cytoplasm)
   Genes: A0A0A8L9G4_9SACH

2. galactose-1-phosphate uridylyltransferase (No1)
   alpha-D-galactose 1-phosphate + H+ + UTP + 2.8144e-07 prot_A0A0A8LC82 → diphosphate + UDP-D-galactose  (cytoplasm)
   Genes: A0A0A8LC82_9SACH

3. UDPglucose 4-epimerase (reversible), EC 5.1.3.2, 5.1.3.3
   UDP-D-galactose → UDP-D-glucose  (cytoplasm)
   Genes: A0A0A8LBX1_9SACH

4. UDPglucose 4-epimerase, EC 5.1.3.2, 5.1.3.3
   UDP-D-glucose → UDP-D-galactose  (cytoplasm)
   Genes: A0A0A8LBX1_9SACH

5. UDPglucose--hexose-1-phosphate uridylyltransferase (reversible) (No1)
   D-glucose 1-phosphate + UDP-D-galactose + 2.8144e-07 prot_A0A0A8LC82 → alpha-D-galactose 1-phosphate + UDP-D-glucose  (cytoplasm)
   Genes: A0A0A8LC82_9SACH

6. UDPglucose--hexose-1-phosphate uridylyltransferase (No1)
   alpha-D-galactose 1-phosphate + UDP-D-glucose + 2.8144e-07 prot_A0A0A8LC82 → D-glucose 1-phosphate + UDP-D-galactose  (cytoplasm)
   Genes: A0A0A8LC82_9SACH

7. phosphoglucomutase (reversible), EC 5.4.2.2
   D-glucose 1-phosphate → D-glucose 6-phosphate  (cytoplasm)
   Genes: A0A0A8LCM3_9SACH

8. phosphoglucomutase, EC 5.4.2.2
   D-glucose 6-phosphate → D-glucose 1-phosphate  (cytoplasm)
   Genes: A0A0A8LCM3_9SACH

9. UTP-glucose-1-phosphate uridylyltransferase (No1)
   D-glucose 1-phosphate + H+ + UTP + 6.9444e-06 prot_A0A0A8LDL4 → diphosphate + UDP-D-glucose  (cytoplasm)
   Genes: A0A0A8LDL4_9SACH

10. UTP-glucose-1-phosphate uridylyltransferase (reversible) (No1)
   diphosphate + UDP-D-glucose + 4.3745e-05 prot_A0A0A8LDL4 → D-glucose 1-phosphate + H+ + UTP  (cytoplasm)
   Genes: A0A0A8LDL4_9SACH

11. UDP-N-acetylglucosamine diphosphorylase, EC 2.7.7.23
   H+ + N-acetyl-alpha-D-glucosamine 1-phosphate + UTP → diphosphate + UDP-N-acetyl-alpha-D-glucosamine  (cytoplasm)
   Genes: A0A0A8L7F6_9SACH

12. UDP-N-acetylglucosamine diphosphorylase (reversible), EC 2.7.7.23
   diphosphate + UDP-N-acetyl-alpha-D-glucosamine → H+ + N-acetyl-alpha-D-glucosamine 1-phosphate + UTP  (cytoplasm)
   Genes: A0A0A8L7F6_9SACH

13. phosphoacetylglucosamine mutase (reversible) (No1)
   N-acetyl-alpha-D-glucosamine 1-phosphate + 9.4482e-05 prot_A0A0A8L5F2 → N-acetyl-D-glucosamine 6-phosphate  (cytoplasm)
   Genes: A0A0A8L5F2_9SACH

14. phosphoacetylglucosamine mutase (No1)
   N-acetyl-D-glucosamine 6-phosphate + 9.4482e-05 prot_A0A0A8L5F2 → N-acetyl-alpha-D-glucosamine 1-phosphate  (cytoplasm)
   Genes: A0A0A8L5F2_9SACH

15. N-acetylglucosamine-6-phosphate synthase (reversible) (No1)
   CoA + H+ + N-acetyl-D-glucosamine 6-phosphate + 7.3099e-06 prot_A0A0A8L600 → acetyl-CoA + alpha-D-glucosamine 6-phosphate  (cytoplasm)
   Genes: A0A0A8L600_9SACH

16. N-acetylglucosamine-6-phosphate synthase (No1)
   acetyl-CoA + alpha-D-glucosamine 6-phosphate + 7.3099e-06 prot_A0A0A8L600 → CoA + H+ + N-acetyl-D-glucosamine 6-phosphate  (cytoplasm)
   Genes: A0A0A8L600_9SACH

17. phosphoglucosamine mutase (reversible) (No1)
   alpha-D-glucosamine 6-phosphate + 9.4482e-05 prot_A0A0A8L5F2 → alpha-D-glucosamine 1-phosphate  (cytoplasm)
   Genes: A0A0A8L5F2_9SACH

18. phosphoglucosamine mutase (No1)
   alpha-D-glucosamine 1-phosphate + 9.4482e-05 prot_A0A0A8L5F2 → alpha-D-glucosamine 6-phosphate  (cytoplasm)
   Genes: A0A0A8L5F2_9SACH

19. chitin synthase (arm)
   UDP-N-acetyl-alpha-D-glucosamine → pmet_r_0272  (cytoplasm)
   Genes: A0A0A8LDJ8_9SACH or A0A0A8L5X3_9SACH or A0A0A8L3A1_9SACH

20. chitin synthase (No1)
   pmet_r_0272 + 6.8477e-07 prot_A0A0A8LDJ8 → chitin + H+ + UDP  (cytoplasm)
   Genes: A0A0A8LDJ8_9SACH

21. chitin deacetylase, EC 3.5.1.41
   chitin [cytoplasm] + H2O [cytoplasm] → acetate [cytoplasm] + chitosan [cell envelope] + H+ [cytoplasm]
   Genes: A0A0A8L502_9SACH

22. chitin synthase (No2)
   pmet_r_0272 + 6.8477e-07 prot_A0A0A8L5X3 → chitin + H+ + UDP  (cytoplasm)
   Genes: A0A0A8L5X3_9SACH

23. chitin synthase (No3)
   pmet_r_0272 + 6.8477e-07 prot_A0A0A8L3A1 → chitin + H+ + UDP  (cytoplasm)
   Genes: A0A0A8L3A1_9SACH

24. glucose-6-phosphate isomerase (No1)
   D-glucose 6-phosphate + 2.7778e-07 prot_A0A0A8L8B4 → D-fructose 6-phosphate  (cytoplasm)
   Genes: A0A0A8L8B4_9SACH

25. glutamine-fructose-6-phosphate transaminase, EC 2.6.1.16
   D-fructose 6-phosphate + L-glutamine → alpha-D-glucosamine 6-phosphate + L-glutamate  (cytoplasm)
   Genes: A0A0A8LCV7_9SACH

26. glucose-6-phosphate isomerase (reversible) (No1)
   D-fructose 6-phosphate + 4.2735e-07 prot_A0A0A8L8B4 → D-glucose 6-phosphate  (cytoplasm)
   Genes: A0A0A8L8B4_9SACH

27. mannose-6-phosphate isomerase (reversible) (No1)
   D-fructose 6-phosphate + 1.9701e-06 prot_A0A0A8L6Y3 → D-mannose 6-phosphate  (cytoplasm)
   Genes: A0A0A8L6Y3_9SACH

28. mannose-6-phosphate isomerase (No1)
   D-mannose 6-phosphate + 1.3889e-05 prot_A0A0A8L6Y3 → D-fructose 6-phosphate  (cytoplasm)
   Genes: A0A0A8L6Y3_9SACH

29. phosphomannomutase (reversible) (No1)
   D-mannose 6-phosphate + 2.775e-05 prot_A0A0A8L3R8 → D-mannose 1-phosphate  (cytoplasm)
   Genes: A0A0A8L3R8_9SACH

30. mannose-1-phosphate guanylyltransferase, EC 2.7.7.13
   D-mannose 1-phosphate + GTP + H+ → diphosphate + GDP-alpha-D-mannose  (cytoplasm)
   Genes: A0A0A8L822_9SACH

31. phosphomannomutase (No1)
   D-mannose 1-phosphate + 6.3131e-05 prot_A0A0A8L3R8 → D-mannose 6-phosphate  (cytoplasm)
   Genes: A0A0A8L3R8_9SACH

32. hexokinase (D-fructose:ATP) (No1)
   ATP + D-fructose + 4.9781e-06 prot_A0A0A8L6Q3 → ADP + D-fructose 6-phosphate + H+  (cytoplasm)
   Genes: A0A0A8L6Q3_9SACH

33. hexokinase (D-glucose:ATP) (arm)
   ATP + D-glucose → pmet_r_0534  (cytoplasm)
   Genes: A0A0A8L3A2_9SACH or A0A0A8L6Q3_9SACH

34. hexokinase (D-glucose:ATP) (No1)
   pmet_r_0534 + 4.9781e-06 prot_A0A0A8L3A2 → ADP + D-glucose 6-phosphate + H+  (cytoplasm)
   Genes: A0A0A8L3A2_9SACH

35. hexokinase (D-glucose:ATP) (No2)
   4.9781e-06 prot_A0A0A8L6Q3 + pmet_r_0534 → ADP + D-glucose 6-phosphate + H+  (cytoplasm)
   Genes: A0A0A8L6Q3_9SACH

36. hexokinase (D-mannose:ATP) (No1)
   ATP + D-mannose + 4.9781e-06 prot_A0A0A8L6Q3 → ADP + D-mannose 6-phosphate + H+  (cytoplasm)
   Genes: A0A0A8L6Q3_9SACH

37. phosphopentomutase, EC 5.4.2.2, 5.4.2.7
   alpha-D-ribose 1-phosphate(2-) → ribose-5-phosphate  (cytoplasm)
   Genes: A0A0A8LCM3_9SACH or A0A0A8L5H9_9SACH

38. phosphopentomutase (reversible), EC 5.4.2.2, 5.4.2.7
   ribose-5-phosphate → alpha-D-ribose 1-phosphate(2-)  (cytoplasm)
   Genes: A0A0A8LCM3_9SACH or A0A0A8L5H9_9SACH